A KEGG organism pathway
Organism: Corynebacterium pseudotuberculosis CS_10 (Prokaryotes > Bacteria > Actinomycetota > Corynebacterium)
Projected from a reference pathway through KEGG orthologs, so not all of it need apply to this organism.

Reaction sequence 1
1) Starch => D-Glucose 1-phosphate. Starch + Orthophosphate <=> Amylose + D-Glucose 1-phosphate (R02111, EC 2.4.1.1). Catalysed by glycogen phosphorylase: CPTB_01833; 4-alpha-glucanotransferase: CPTB_01632; pullulanase: CPTB_00276.
2) D-Glucose 1-phosphate <=> D-Glucose 6-phosphate (R08639, EC 5.4.2.2). Catalysed by phosphoglucomutase: CPTB_01461.

Reaction sequence 2 (genes listed for only part of it)
1) D-Glucose 1-phosphate => ADP-glucose. ATP + D-Glucose 1-phosphate <=> Diphosphate + ADP-glucose (R00948, EC 2.7.7.27). Catalysed by glucose-1-phosphate adenylyltransferase: CPTB_00188.
2) ADP-glucose => Amylose. Reaction R02421. No gene is listed for this step.
3) Amylose <=> Starch (R02110, EC 2.4.1.18). Catalysed by 1,4-alpha-glucan branching enzyme: CPTB_00119.
4) Starch => Maltodextrin. Starch + n H2O <=> (n+1) Maltodextrin (R11261, EC 3.2.1.68). Catalysed by isoamylase: CPTB_01810.
5) Maltodextrin <=> 1-alpha-D-[(1->4)-alpha-D-Glucosyl](n-1)-alpha-D-glucopyranoside. Reaction R01824. No gene is listed for this step.
6) 1-alpha-D-[(1->4)-alpha-D-Glucosyl](n-1)-alpha-D-glucopyranoside => alpha,alpha-Trehalose. Reaction R11256. No gene is listed for this step.

Further reactions
D-Glucose 1-phosphate => UDP-glucose. UTP + D-Glucose 1-phosphate <=> Diphosphate + UDP-glucose (R00289, EC 2.7.7.9). Catalysed by UTP--glucose-1-phosphate uridylyltransferase: CPTB_00313.
D-Glucose => D-Glucose 6-phosphate. ATP + D-Glucose <=> ADP + D-Glucose 6-phosphate (R00299, EC 2.7.1.2). Catalysed by glucokinase: CPTB_01058, CPTB_01759.
D-Glucose 6-phosphate <=> D-Fructose 6-phosphate (R00771, EC 5.3.1.9). Catalysed by glucose-6-phosphate isomerase: CPTB_00342.
UDP-glucose + D-Glucose 6-phosphate => alpha,alpha'-Trehalose 6-phosphate. UDP-glucose + alpha-D-Glucose 6-phosphate <=> UDP + alpha,alpha'-Trehalose 6-phosphate (R02737, EC 2.4.1.15). Catalysed by trehalose 6-phosphate synthase: CPTB_01395.
alpha,alpha'-Trehalose 6-phosphate => alpha,alpha-Trehalose. alpha,alpha'-Trehalose 6-phosphate + H2O <=> alpha,alpha-Trehalose + Orthophosphate (R02778, EC 3.1.3.12). Catalysed by trehalose 6-phosphate phosphatase: CPTB_01393.
alpha,alpha-Trehalose => alpha,alpha'-Trehalose 6-phosphate. alpha,alpha-Trehalose + Protein N(pi)-phospho-L-histidine <=> alpha,alpha'-Trehalose 6-phosphate + Protein histidine (R02780, EC 2.7.1.201). Catalysed by sugar PTS system EIIA component: CPTB_00880.
D-Glucose 1-phosphate + ADP-glucose => alpha-Maltose 1-phosphate. ADP-glucose + D-Glucose 1-phosphate <=> ADP + alpha-Maltose 1-phosphate (R11530, EC 2.4.1.342). Catalysed by alpha-maltose-1-phosphate synthase: CPTB_00189.
alpha-Maltose 1-phosphate => Amylose. alpha-Maltose 1-phosphate + Amylose(n) <=> Orthophosphate + Amylose(n+2) (R09994, EC 2.4.99.16). Catalysed by starch synthase (maltosyl-transferring): CPTB_00118.
Maltose => Maltose 6'-phosphate. Protein N(pi)-phospho-L-histidine + Maltose <=> Protein histidine + Maltose 6'-phosphate (R04111, EC 2.7.1.208). Catalysed by sugar PTS system EIIA component: CPTB_00880.
Maltose => D-Glucose + Amylose. Amylose + n D-Glucose <=> n Maltose (R05196, EC 2.4.1.25). Catalysed by 4-alpha-glucanotransferase: CPTB_01632.
Sucrose => D-Glucose + D-Fructose. Sucrose + H2O <=> D-Fructose + D-Glucose (R00801, EC 3.2.1.26). Catalysed by beta-fructofuranosidase: CPTB_00191.
Sucrose 6-phosphate => D-Fructose + D-Glucose 6-phosphate. Sucrose 6-phosphate + H2O <=> D-Fructose + D-Glucose 6-phosphate (R03921, EC 3.2.1.26). Catalysed by beta-fructofuranosidase: CPTB_00191.

This pathway is Starch and sucrose metabolism - Corynebacterium pseudotuberculosis CS_10.
KEGG pathway cpsu00500
Class: Metabolism > Carbohydrate metabolism

Modules complete in this genome
Glycogen degradation, glycogen => glucose-6P (M00855)
